AGORA2 Helicobacter pylori PeCan4, a genome-scale metabolic model of Helicobacter pylori PeCan4: subsystems with one or two reactions
Reactions are grouped by the subsystem they have in other AGORA2 strains.

Ascorbate and aldarate metabolism
1. 2-Dehydro-3-deoxy-L-arabinonate hydro-lyase, EC 4.2.1.43
   2-Dehydro-3-deoxy-L-pentonate => 2,5-Dioxopentanoate + H2O  (cytoplasm)
   Genes: HPPC_RS00225 or WP_000660060.1
2. L-Gulono-1,4-lactone lactonohydrolase
   L-gulono-1,4-lactone + H2O <=> L-gulonate + H+  (cytoplasm)
   Genes: WP_000173976.1

Benzoate degradation
1. 4-oxalocrotonate tautomerase, EC 5.3.2.6
   2-Hydroxymuconate <=> 4-Oxalocrotonate  (cytoplasm)
   Genes: HPPC_RS04455

Butanoate metabolism
1. 2-hydroxyglutarate dehydrogenase, EC 1.1.99.2
   2-Oxoglutarate + H+ + NADH <=> 2-hydroxyglutarate + NAD+  (cytoplasm)
   Genes: HPPC_RS00485 or WP_000285156.1

Zeatin biosynthesis
1. 2-Isopentenyl-diphosphate:ATP delta2-isopentenyltransferase
   ATP + Dimethylallyl diphosphate + H+ <=> Isopentenyladenosine-5-triphosphate + Diphosphate  (cytoplasm)
   Genes: HPPC_RS05850 or WP_000601390.1
2. 2-Isopentenyl-diphosphate:ADP delta2-isopentenyltransferase
   ADP + Dimethylallyl diphosphate + H+ <=> Isopnetenyladenosine-5-diphosphate + Diphosphate  (cytoplasm)
   Genes: HPPC_RS05850 or WP_000601390.1

Carbon fixation pathways in prokaryotes
1. 3-Hydroxypropionyl-CoA hydro-lyase
   3-hydroxypropanoyl-CoA(4-) <=> H2O + acryloyl-CoA(4-)  (cytoplasm)
   Genes: WP_001124066.1 or HPPC_RS05165

Aminobenzoate degradation
1. 4 hydroxybenzoate carboxy lyase phenol forming
   4-hydroxybenzoate + H+ <=> CO2 + Phenol  (cytoplasm)
   Genes: WP_000561117.1
2. Acylamide aminohydrolase, EC 3.5.1.4
   Benzamide + H2O => benzoate + Ammonium  (cytoplasm)
   Genes: HPPC_RS01450

Plant polysaccharide degradation
1. UDP-apiose:apigenin 7-O-beta-D-glucoside 2-O-beta-D-apiofuranosyltransferase
   Apigenin 7-O-beta-D-glucoside + UDP-apiose <=> Apigenin 7-O-[beta-D-apiosyl-(1->2)-beta-D-glucoside] + H+ + UDP  (cytoplasm)
   Genes: HPPC_RS01385

Steroid metabolism
1. Acetyl-CoA:cortisol O-acetyltransferase
   Acetyl-CoA + cortisol <=> CoA + Hydrocortisone acetate  (cytoplasm)
   Genes: cysE

Nucleotide salvage pathway
1. Adenine Phosphoribosyltransferase, EC 2.4.2.7, 2.4.2.8
   Adenine + 5-Phospho-alpha-D-ribose 1-diphosphate => AMP + Diphosphate  (cytoplasm)
   Genes: WP_001006130.1 or HPPC_RS02720
2. Guanine Phosphoribosyltransferase, EC 2.4.2.22, 2.4.2.7, 2.4.2.8
   Guanine + 5-Phospho-alpha-D-ribose 1-diphosphate => GMP + Diphosphate  (cytoplasm)
   Genes: HPPC_RS03535

Atrazine degradation
1. biuret amidohydrolase
   Biuret + H2O <=> Allophanate + Ammonium  (cytoplasm)
   Genes: WP_001185881.1 or HPPC_RS03820
2. Biuret amidohydrolase
   Biuret + H2O + H+ <=> CO2 + Ammonium + Urea  (cytoplasm)
   Genes: HPPC_RS03820 or WP_001185881.1

Transport, extracellular
1. Benzamide diffusion extracellular to periplasm
   Benzamide [extracellular] <=> Benzamide [periplasm]

C5-branched dibasic acid metabolism
1. (3S)-citryl-CoA oxaloacetate-lyase (acetyl-CoA-forming)
   (3S)-Citryl-CoA <=> Acetyl-CoA + H+ + Oxaloacetate  (cytoplasm)
   Genes: HPPC_RS01445 or WP_000182687.1

Oxidative phosphorylation
1. Cytochrome c peroxidase, EC 1.11.1.5
   2 Ferrocytochrome C + Hydrogen peroxide + 2 H+ => 2 Ferricytochrome c + 2 H2O  (cytoplasm)
   Genes: WP_000881279.1
2. Inorganic Diphosphatase, EC 3.6.1.1
   H2O + Diphosphate => H+ + 2 phosphate  (cytoplasm)
   Genes: WP_001047358.1 or HPPC_RS02990

Squalene and cholesterol synthesis
1. Diphosphomevalonate Decarboxylase, Cytosol
   (R)-5-Diphosphomevalonate + ATP => ADP + CO2 + Isopentenyl diphosphate + phosphate  (cytoplasm)
   Genes: WP_013356154.1
2. (2E,6E)-farnesyl-diphosphate diphosphate-lyase(alpha-farnesene-forming)
   Farnesyl diphosphate <=> alpha-Farnesene + Diphosphate  (cytoplasm)
   Genes: HPPC_RS03310 or WP_001093982.1

tRNA Charging
1. glutamyl-tRNA reductase, EC 1.2.1.70
   L-Glutamyl-tRNA(Glu) + H+ + NADPH => L-Glutamate 1-semialdehyde + NADP+ + tRNA (Glu)  (cytoplasm)
   Genes: HPPC_RS01175 or WP_000418390.1
2. Glutamyl-tRNA synthetase, EC 6.1.1.17
   ATP + L-glutamate + tRNA (Glu) => AMP + L-Glutamyl-tRNA(Glu) + Diphosphate  (cytoplasm)
   Genes: HPPC_RS02230

Glyoxylate and dicarboxylate metabolism
1. Glycolate oxidase, EC 1.1.3.15
   glycolate + O2 => glyoxylate + Hydrogen peroxide  (cytoplasm)
   Genes: HPPC_RS02390
2. (S)-2-Hydroxy-acid:oxygen 2-oxidoreductase
   O2 + (S)-2-Hydroxy acid <=> 2-Oxocarboxylate + Hydrogen peroxide  (cytoplasm)
   Genes: HPPC_RS02390

Geraniol degradation
1. geranial:NAD+ oxidoreductase
   H2O + NAD+ + trans-Citral <=> Geranic acid + 2 H+ + NADH  (cytoplasm)
   Genes: HPPC_RS05605 or WP_000860866.1

Sphingolipid metabolism
1. Sphingomyelin Phosphodiesterase, EC 3.1.4.12
   H2O + sphingomyelin betaine => choline phosphate(1-) + N-acylsphingosine + H+  (cytoplasm)
   Genes: WP_000737582.1 or HPPC_RS00525

Selenoamino acid metabolism
1. Cystathionine Gamma-Lyase, EC 4.4.1.1
   H2O + selenomethionine <=> 2-Oxobutanoate + Methaneselenol + Ammonium  (cytoplasm)
   Genes: 765963.4.114.peg
2. Selanocystathionine Beta-Synthase, EC 4.2.1.22
   Selenohomocysteine + L-serine => H2O + Selenocystathionine  (cytoplasm)
   Genes: HPPC_RS00540

Histidine metabolism
1. iad[c] amidohydrolase, EC 3.5.1.4
   H2O + Indole-3-acetamide => indole-3-acetate + Ammonium  (cytoplasm)
   Genes: HPPC_RS01450
2. Imidazolonepropionase, EC 3.5.2.7
   4-Imidazolone-5-propanoate + H2O => N-Formimidoyl-L-glutamate + H+  (cytoplasm)
   Genes: WP_000604426.1 or HPPC_RS07295

Taurine and hypotaurine metabolism
1. 3-Sulfoalanine Carboxy-Lyase, EC 4.1.1.15, 4.1.1.29
   L-cysteate(1-) + H+ => CO2 + Taurine  (cytoplasm)
   Genes: HPPC_RS04810 or WP_001158553.1
2. L-arginine:taurine amidinotransferase
   L-arginine + Taurine <=> Ornithine + Taurocyamine  (cytoplasm)
   Genes: HPPC_RS07075 or WP_001155125.1

Histone phosphorylation
1. [Protein]-L-serine epimerase
   Protein serine <=> [Protein]-D-serine  (cytoplasm)
   Genes: HPPC_RS02605 or WP_000690332.1

Limonene and pinene degradation
1. cis-2-Methyl-5-isopropylhexa-2,5-dienal dehydrogenase
   cis-2-Methyl-5-isopropylhexa-2,5-dienal + H2O + NAD+ <=> cis-2-Methyl-5-isopropylhexa-2,5-dienoic acid + 2 H+ + NADH  (cytoplasm)
   Genes: WP_000860866.1 or HPPC_RS05605
2. trans-2-Methyl-5-isopropylhexa-2,5-dienal dehydrogenase
   H2O + NAD+ + trans-2-Methyl-5-isopropylhexa-2,5-dienal <=> 2 H+ + NADH + trans-2-Methyl-5-isopropylhexa-2,5-dienoic acid  (cytoplasm)
   Genes: HPPC_RS05605 or WP_000860866.1

Naphthalene degradation
1. Spore photoproduct lyase (EC 4.1.99.-)
   2-Methylnaphthalene + Fumarate => Naphthyl-2-methyl-succinic acid  (cytoplasm)
   Genes: WP_000601468.1

Cyanoamino acid metabolism
1. (Z)-phenylacetaldehyde-oxime hydro-lyase
   (Z)-Phenylacetaldehyde oxime <=> Benzyl cyanide + H2O  (cytoplasm)
   Genes: WP_000917921.1 or HPPC_RS04540

Vitamin A metabolism
1. Retinol Dehydrogenase (All-Trans), EC 1.1.1.1, 1.1.1.105
   NAD+ + All-trans-Retinol <=> H+ + NADH + All-trans-Retinal  (cytoplasm)
   Genes: HPPC_RS05185
2. Retinol Isomerase (11-Cis), EC 5.2.1.7
   All-trans-Retinol <=> 11-cis-retinol  (cytoplasm)
   Genes: WP_000161062.1

Starch and sucrose metabolism
1. Sucrose:sucrose 1F-beta-D-fructosyltransferase
   2 Sucrose <=> 1F-beta-D-Fructosylsucrose + D-glucose  (cytoplasm)
   Genes: WP_000559485.1

Isoquinoline alkaloid biosynthesis
1. S-Adenosyl-L-methionine:unsaturated-phospholipid methyltransferase
   S-Adenosyl-L-methionine + Phospholipid olefinic fatty acid <=> S-Adenosyl-L-homocysteine + H+ + Phospholipid methylene fatty acid  (cytoplasm)
   Genes: HPPC_RS07015

Others
1. Peptide-methionine thioredoxin-disulfide S-oxidoreductase
   H2O + Peptide-L-methionine + Oxidized thioredoxin <=> Peptide-L-methionine (R)-S-oxide + Reduced thioredoxin  (cytoplasm)
   Genes: WP_000866559.1 or HPPC_RS01100

Bile acid synthesis
1. Alcohol Dehydrogenase Bile Acid Biosynthesis
   NAD+ + 5beta-cholestane-3alpha,7alpha,26-triol <=> H+ + NADH + 3alpha,7alpha-dihydroxy-5beta-cholestan-26-al  (cytoplasm)
   Genes: HPPC_RS05185